One subsystem of HOT1A3_Genbank_annotations_parsed_by_Pathway_Tools_gapfill_model_SEED_model (wosnat/HOT1A3-model), a genome-scale metabolic model of an organism or community that the file does not name: 4 reactions and 1 gene.
The model file names no subsystems; reactions are grouped by the subsystem or pathway that their identifiers have in BiGG, VMH, KEGG or MetaCyc, so a group may be only a fragment of its pathway.

1. UDP-N-acetylmuramoyl-L-alanyl-D-glutamyl-L-lysine:alanyl-D-alanine, EC 6.3.2.10
   ATP + Ala-Ala + UDP-N-acetylmuramoyl-L-alanyl-gamma-D-glutamyl-L-lysine => ADP + Phosphate + H+ + UDPMurAc(oyl-L-Ala-D-gamma-Glu-L-Lys-D-Ala-D-Ala)  (cytosol_0)
   Genes: ACZ81_RS14785

2. Undecaprenyl-diphosphate phosphohydrolase, EC 3.6.1.27
   Bactoprenyl diphosphate + H2O => 2 H+ + Phosphate + Undecaprenylphosphate  (cytosol_0)
   Genes: unknown gene

3. UDP N acetylmuramoyl L alanyl gamma D glutamyl meso 2 6 diaminopimeloyl D alanyl D alanine undecaprenyl phosphate phospho N acetylmuramoyl pentapeptide transferase, EC 2.7.8.13
   UDP-N-acetylmuramoyl-L-alanyl-D-glutamyl-6-carboxy-L-lysyl-D-alanyl- D-alanine + Undecaprenylphosphate => UMP + Undecaprenyl-diphospho-N-acetylmuramoyl-L-alanyl-D-glutamyl-meso-2-6-diaminopimeloyl-D-alanyl-D-alanine  (cytosol_0)
   Genes: unknown gene

4. UDP N acetyl D glucosamine undecaprenyl diphospho N acetylmuramoyl L alanyl gamma D glutamyl meso 2 6 diaminopimeloyl D alanyl D alanine 4 beta N acetylglucosaminlytransferase, EC 2.4.1.227
   Undecaprenyl-diphospho-N-acetylmuramoyl-L-alanyl-D-glutamyl-meso-2-6-diaminopimeloyl-D-alanyl-D-alanine + UDP-N-acetylglucosamine => UDP + Undecaprenyl-diphospho-N-acetylmuramoyl--N-acetylglucosamine-L-ala-D-glu-meso-2-6-diaminopimeloyl-D-ala-D-ala  (cytosol_0)
   Genes: unknown gene

Subsystem: Peptidoglycan biosynthesis